Inositol phosphate metabolism in Bacteroides sp. CAG:1076 (metagenomic species pangenome msp_0390)
Subsystem of Gut microbiome atlas model msp_0390, a genome-scale metabolic model of Bacteroides sp. CAG:1076 (metagenomic species pangenome msp_0390). It holds 4 reactions.
The model file names no subsystems; reactions are grouped by the subsystem or pathway that their identifiers have in BiGG, VMH, KEGG or MetaCyc, so a group may be only a fragment of its pathway.

1. myo-Inositol 1-phosphate phosphahydrolase, EC 3.1.3.25
   H2O + Inositol 1-phosphate -> Phosphate + H+ + L-Inositol  (cytosol)

2. myo-Inositol 4-phosphate phosphahydrolase, EC 3.1.3.25
   H2O + Inositol 4-phosphate -> Phosphate + H+ + L-Inositol  (cytosol)

3. D-myo-Inositol 1,3,4,5-tetrakisphosphate 3-phosphohydrolase, EC 3.1.3.62
   H2O + Inositol 1,3,4,5-tetrakisphosphate -> Phosphate + H+ + Ins(1,4,5)P3  (cytosol)

4. ATP:1-Phosphatidyl-1D-myo-inositol 4-phosphotransferase, EC 2.7.1.67
   ATP + 1-Phosphatidyl-myo-inositol -> ADP + Phosphatidylinositol 4-phosphate  (cytosol)